One subsystem of 1759399.3 (emmamglass/PATHGENN), a genome-scale metabolic model of Streptococcus sp. A12: 7 reactions and 4 genes.
The model file names no subsystems; reactions are grouped by the subsystem or pathway that their identifiers have in BiGG, VMH, KEGG or MetaCyc, so a group may be only a fragment of its pathway.
The model names genes by KEGG entries, such as riv:Riv7116_4829. These are probably homologs, not this organism's own genes.

reaction | equation | compartment | EC | gene rule | PMID
PYRIDOXINE-4-DEHYDROGENASE-RXN | Pyridoxol + NADP <-> Pyridoxal + NADPH + H+ | cytosol | 1.1.1.65 | riv:Riv7116_4829 | -
Rxnbwi-11.D | ATP + Pyridoxal <-> Pyridoxal phosphate + ADP + H+ | cytosol | 2.7.1.35 | stra:ATM98_08385 | -
NAD-dependent threonine 4-phosphate dehydrogenase | 4-(Phosphonooxy)-threonine + NAD <-> 2-Amino-3-oxo-4-phosphonooxybutyrate + NADH + H+ | cytosol | 1.1.1.262 | rhj:HZY79_12550 | -
rxn05116 | H+ + 2-Amino-3-oxo-4-phosphonooxybutyrate -> 3-Amino-2-oxopropyl phosphate + CO2 | cytosol | - | rhj:HZY79_12550 | -
2.7.1.35 (Plastidal) | ATP + Pyridoxol <-> Pyridoxine phosphate + ADP + H+ | cytosol | 2.7.1.-, 2.7.1.35 | stra:ATM98_08385 | -
2.7.1.35 (Plastidal) | PM + ATP <-> Pyridoxamine phosphate + ADP + H+ | cytosol | 2.7.1.35 | stra:ATM98_08385 | -
O-Phospho-4-hydroxy-L-threonine phospho-lyase (adding water) | H2O + 4-(Phosphonooxy)-threonine -> 4-Hydroxy-L-threonine + Phosphate | cytosol | 4.2.3.1 | stra:ATM98_07515 | -

Subsystem: Vitamin B6 metabolism